Tyrosine metabolism in Homo sapiens
Subsystem of OVCAR_4_Zielinski_2017_core (PhysiCelldFBA/dfba_sbml_models), a genome-scale metabolic model of Homo sapiens. It holds 4 reactions and 4 genes.
The model file names no subsystems; reactions are grouped by the subsystem or pathway that their identifiers have in BiGG, VMH, KEGG or MetaCyc, so a group may be only a fragment of its pathway.

reaction | equation | compartment | EC | gene rule | PMID
4-Hydroxyphenylpyruvate:oxygen oxidoreductase | 3-(4-Hydroxyphenyl)pyruvate + O2 -> CO2 + Homogentisate | cytosol | 1.13.11.27 | HPD | -
Homogentisate:oxygen 1,2-oxidoreductase (decyclizing) | Homogentisate + O2 -> 4-Maleylacetoacetate + H+ | cytosol | 1.13.11.5 | HGD | -
maleylacetoacetate isomerase | 4-Maleylacetoacetate -> 4-Fumarylacetoacetate | cytosol | 5.2.1.2 | GSTZ1 or GSTZ1 or GSTZ1 | -
fumarylacetoacetase | 4-Fumarylacetoacetate + H2O -> Acetoacetate + Fumarate + H+ | cytosol | 3.7.1.2 | FAH | -